One subsystem of 1461580.3 (emmamglass/ProbioticsAndWomensHealth), a genome-scale metabolic model of Neobacillus jeddahensis: 9 reactions and 18 genes.
The model file names no subsystems; reactions are grouped by the subsystem or pathway that their identifiers have in BiGG, VMH, KEGG or MetaCyc, so a group may be only a fragment of its pathway.
Identifiers like orn:DV701_17895 are KEGG genes, often of other species, which seem to stand in for this genome's matching genes.

reaction | equation | compartment | EC | gene rule | PMID
Phosphatidylglycerol:Membrane-Derived-Oligosaccharide-D-Glucose Glycerophosphotransferase | Phosphatidylglycerol + Diglucosyl-diacylglycerol <=> Glycerophosphoglycoglycerolipid + 1,2-Diacyl-sn-glycerol | cytosol | 2.7.8.20 | orn:DV701_17895 or nmk:CHR53_17805 or baci:B1NLA3E_11025 | -
ATP:1,2-diacylglycerol 3-phosphotransferase | ATP + 1,2-Diacyl-sn-glycerol <=> 1,2-diacyl-sn-glycerol 3-phosphate + ADP + H+ | cytosol | 2.7.1.107 | bon:A361_22595 or bcn:Bcen_1660 or apr:Apre_0330 or gst:HW35_11855 | -
UDPglucose:1,2-diacylglycerol 3-D-glucosyltransferase | UDP-glucose + 1,2-Diacyl-sn-glycerol <=> Glcbeta1->3acyl2Gro + UDP | cytosol | 2.4.1.157, 2.4.1.336 | len:LEP3755_30910 | -
propane-1,3-diol:NAD+ 1-oxidoreductase | 1,3-Propanediol + NAD <=> 3-Hydroxypropanal + NADH + H+ | cytosol | 1.1.1.202 | bce:BC2176 | -
D-Glyceraldehyde:Nad+ Oxidoreductase | D-Glyceraldehyde + H2O + NAD => NADH + 2 H+ + Glycerate | cytosol | 1.2.1.3 | gtm:GT3921_00415 or bon:A361_12885 | -
Monoacylglycerol Acylhydrolase | Glyceride + H2O <=> Carboxylic acid + H+ + Glycerol | cytosol | 3.1.1.23, 3.1.1.79 | hau:Haur_2956 or ttz:FHG85_12130 or dmt:DESME_01210 | -
ATP:glycerol 3-phosphotransferase | Glycerol + ATP <=> ADP + H+ + Glycerol-3-phosphate | cytosol | 2.7.1.30 | bmet:BMMGA3_04840 or bpum:BW16_04810 | -
Sn-Glycerol-3-Phosphate Phosphohydrolase | Glycerol-3-phosphate + H2O => Glycerol + Phosphate | cytosol | 3.1.3.21 | arq:BWQ92_02440 | -
Digalactosyl-diacylglycerol galactohydrolase | 2,3-Di-O-acyl-1-O-(6-O-alpha-D-galactosyl-beta-D-galactosyl)-D- glycerol + H2O <=> MGDG + alpha-D-Galactose | cytosol | 3.2.1.22 | nmk:CHR53_04115 | -

Genes: orn:DV701_17895, nmk:CHR53_17805, baci:B1NLA3E_11025, bce:BC2176, bmet:BMMGA3_04840, bpum:BW16_04810, bon:A361_22595, bcn:Bcen_1660, apr:Apre_0330, gst:HW35_11855, gtm:GT3921_00415, bon:A361_12885, arq:BWQ92_02440, hau:Haur_2956, ttz:FHG85_12130, dmt:DESME_01210, nmk:CHR53_04115, len:LEP3755_30910

Subsystem: Glycerolipid metabolism